One subsystem of L_rhamnosus_GG (RLChang-Lab/iGR413-LGG), a genome-scale metabolic model of an organism or community that the file does not name: 10 reactions and 9 genes.

1. Nmn hydrolysis, EC 3.1.3.5
   NMN + H2O → N Ribosylnicotinamide + Phosphate  (cytoplasm)
   Genes: LGG_00740 or LGG_01370

2. Purine nucleoside phosphorylase, EC 2.4.2.1
   N Ribosylnicotinamide + Phosphate → Nicotinamide + Alpha-D-Ribose 1-phosphate + H+  (cytoplasm)
   Genes: LGG_00323

3. Nucleotide phosphatase, EC 2.4.2.1
   Nicotinate D-ribonucleoside + Phosphate ⇌ Nicotinate + H+ + Alpha-D-Ribose 1-phosphate  (cytoplasm)
   Genes: LGG_00323

4. Nicotinic acid mononucleotide pyrophosphorylase, EC 6.3.4.21
   Nicotinate + H2O + 5-Phospho-alpha-D-ribose 1-diphosphate + ATP → Nicotinate D-ribonucleotide + Diphosphate + ADP + Phosphate  (cytoplasm)
   Genes: LGG_02765 or LGG_01860

5. 5'-nucleotidase, EC 3.1.3.5
   Nicotinate D-ribonucleotide + H2O → Nicotinate D-ribonucleoside + Phosphate  (cytoplasm)
   Genes: LGG_01370 or LGG_00740

6. Nicotinate-nucleotide adenylyltransferase, EC 2.7.7.1, 2.7.7.18
   Nicotinate D-ribonucleotide + H+ + ATP → Diphosphate + Deamino-NAD+  (cytoplasm)
   Genes: LGG_01736

7. NAD synthase (nh3), EC 6.3.5.1, 6.3.1.5
   Deamino-NAD+ + Ammonium + ATP → NAD+ + AMP + Diphosphate + H+  (cytoplasm)
   Genes: LGG_01858

8. NAD kinase, EC 2.7.1.23
   NAD+ + ATP → NADP+ + H+ + ADP  (cytoplasm)
   Genes: LGG_00866

9. Nicotinamide-nucleotide adenylyltransferase, EC 2.7.7.1, 2.7.7.18
   NMN + H+ + ATP ⇌ NAD+ + Diphosphate  (cytoplasm)
   Genes: LGG_01736

10. Succinate-semialdehyde dehydrogenase (NADP), EC 1.2.1.79, 1.2.1.16
   Succinic semialdehyde + H2O + NADP+ → NADPH + Succinate + 2 H+  (cytoplasm)
   Genes: LGG_02286

Genes: LGG_01370, LGG_00740, LGG_00323, LGG_00866, LGG_02765, LGG_01860, LGG_01736, LGG_01858, LGG_02286

Subsystem: Nicotinate and nicotinamide metabolism